Phenylalanine metabolism in Arabidopsis thaliana
Subsystem of Arabidopsis (sysbiolux/ISB705MetabolicNetworkModeling), a genome-scale metabolic model of Arabidopsis thaliana. It holds 11 reactions and 89 genes.
The model file names no subsystems; reactions are grouped by the subsystem or pathway that their identifiers have in BiGG, VMH, KEGG or MetaCyc, so a group may be only a fragment of its pathway.

1. aspartate aminotransferase, cytoplasmic isozyme 2 / transaminase A (ASP4) (R00694_c)
   2-Oxoglutarate_x + L-Phenylalanine <-> L-Glutamate_x + Phenylpyruvate
   Genes: ASP4 [AT1G62800] or HISN6B [AT1G71920] or ASP1 [AT2G30970] or ASP5 [AT4G31990] or ASP3 [AT5G11520] or ASP2 [AT5G19550] or TAT7 [AT5G53970]

2. 4-hydroxyphenylpyruvate dioxygenase (HPD) (R01372_c)
   Oxygen_x + Phenylpyruvate -> 2-Hydroxyphenylacetate + CO2
   Genes: PDS1 [AT1G06570]

3. phenylalanine ammonia-lyase 1 (PAL1) (R00697_c)
   L-Phenylalanine <-> NH3_p + trans-Cinnamate
   Genes: PAL1 [AT2G37040] or PAL4 [AT3G10340] or PAL2 [AT3G53260] or PAL3 [AT5G04230]

4. peroxidase, putative (R00698_c)
   L-Phenylalanine -> 2-Phenylacetamide
   Genes: RCI3 [AT1G05260] or PER4 [AT1G14540] or AT1G14550 or AT1G24110 or AT1G30870 or AT1G34510 or AT1G44970 or AT1G49570 or AT1G68850 or AT1G71695 or AT2G18140 or AT2G18150 or AT2G18980 or AT2G22420 or AT2G24800 or AT2G34060 or AT2G37130 or AT2G38380 or AT2G38390 or AT2G39040 or AT2G41480 or AT2G43480 or AT3G01190 or AT3G03670 or AT3G17070 or AT3G21770 or AT3G28200 or PRXCA [AT3G49110] or PRXCB [AT3G49120] or AT3G49960 or Prx37 [AT4G08770] or AT4G08780 or AT4G11290 or AT4G16270 or AT4G17690 or PRXR1 [AT4G21960] or AT4G26010 or AT4G30170 or AT4G31760 or AT4G33420 or AT4G36430 or AT4G37520 or AT4G37530 or PRX52 [AT5G05340] or PA2 [AT5G06720] or AT5G06730 or AT5G14130 or AT5G15180 or AT5G17820 or AT5G19880 or AT5G19890 or RHS18 [AT5G22410] or AT5G24070 or AT5G40150 or PER64 [AT5G42180] or AT5G47000 or AT5G51890 or AT5G58390 or AT5G58400 or AT5G64100 or AT5G64110 or AT5G64120 or AT5G66390 or RHS19 [AT5G67400]

5. threonine aldolase family protein (R00750_c)
   Acetaldehyde + Pyruvate_p <-> 4-Hydroxy-2-oxopentanoate

6. copper amine oxidase, putative (R02613_c)
   H2O_x + Oxygen_x + Phenethylamine -> H2O2_x + NH3_p + Phenylacetaldehyde
   Genes: AT2G42490 or AT3G43670 or AO1 [AT4G14940]

7. branched chain alpha-keto acid dehydrogenase E2 subunit (din3) (R05841_c)
   Glycine_x + Phenylacetyl-CoA <-> CoA_x + Phenylacetylglycine
   Genes: CTF7 [AT4G31400]

8. acetyl-CoA C-acyltransferase, putative / 3-ketoacyl-CoA thiolase, putative (R00829_c)
   3-Oxoadipyl-CoA + CoA_x -> Acetyl-CoA + Succinyl-CoA

9. enoyl-CoA hydratase/isomerase family protein (R06942_c)
   5-Carboxy-2-pentenoyl-CoA + H2O_x -> (3S)-3-Hydroxyadipyl-CoA
   Genes: MFP2 [AT3G06860] or ECHIA [AT4G16210] or AT4G16800 or AIM1 [AT4G29010]

10. CYP98A8 (cytochrome P450, family 98, subfamily A, polypeptide 8); oxygen binding (R07436_c)
   p-Coumaroyl-CoA -> Caffeoyl-CoA
   Genes: CYP98A8 [AT1G74540] or CYP98A9 [AT1G74550] or CYP98A3 [AT2G40890]

11. caffeoyl-CoA 3-O-methyltransferase, putative (R01942_c)
   Caffeoyl-CoA + S-Adenosyl-L-methionine -> Feruloyl-CoA + S-Adenosyl-L-homocysteine
   Genes: AT1G24735 or CCoAOMT1 [AT4G34050]